Pathway: Fatty acid metabolism - Metapseudomonas otitidis
KEGG pathway poj01212
Organism: Metapseudomonas otitidis (Prokaryotes > Bacteria > other Gammaproteobacteria > Metapseudomonas)
Projected from a reference pathway through KEGG orthologs, so not all of it need apply to this organism.
Class: Pathway map

## Fatty acid biosynthesis, elongation (module M00083, complete in this genome)
1. Acetyl-[acyl-carrier protein] + Malonyl-[acyl-carrier protein] => Acetoacetyl-[acp]. Acetyl-[acyl-carrier protein] + Malonyl-[acyl-carrier protein] <=> Acetoacetyl-[acp] + CO2 + Acyl-carrier protein (R04355, EC 2.3.1.179, 2.3.1.41). Catalysed by 3-oxoacyl-[acyl-carrier-protein] synthase I: fabB (PtoMrB4_21950), PtoMrB4_30450, PtoMrB4_51910; 3-oxoacyl-[acyl-carrier-protein] synthase II: fabF (PtoMrB4_40450), PtoMrB4_51940.
2. Acetoacetyl-[acp] => (3R)-3-Hydroxybutanoyl-[acyl-carrier protein]. (3R)-3-Hydroxybutanoyl-[acyl-carrier protein] + NADP+ <=> Acetoacetyl-[acp] + NADPH + H+ (R04533, EC 1.1.1.100). Catalysed by 3-oxoacyl-[acyl-carrier protein] reductase: PtoMrB4_07280, speA_2 (PtoMrB4_12690), PtoMrB4_29760, PtoMrB4_39560, fabG_1 (PtoMrB4_40470), fabG_2 (PtoMrB4_51930).
3. (3R)-3-Hydroxybutanoyl-[acyl-carrier protein] => But-2-enoyl-[acyl-carrier protein]. (3R)-3-Hydroxybutanoyl-[acyl-carrier protein] <=> But-2-enoyl-[acyl-carrier protein] + H2O (R04428, EC 4.2.1.59). Catalysed by 3-hydroxyacyl-[acyl-carrier protein] dehydratase / trans-2-decenoyl-[acyl-carrier protein] isomerase: fabA (PtoMrB4_21960); 3-hydroxyacyl-[acyl-carrier-protein] dehydratase: fabZ (PtoMrB4_43520).
4. But-2-enoyl-[acyl-carrier protein] => Butyryl-[acp]. Butyryl-[acp] + NAD+ <=> But-2-enoyl-[acyl-carrier protein] + NADH + H+ (R04429, EC 1.3.1.9). Catalysed by enoyl-[acyl-carrier protein] reductase I: fabI (PtoMrB4_36950); enoyl-[acyl-carrier protein] reductase / trans-2-enoyl-CoA reductase (NAD+): fabV (PtoMrB4_10190). Alternatively: Butyryl-[acp] + NADP+ <=> But-2-enoyl-[acyl-carrier protein] + NADPH + H+ (R04430, EC 1.3.1.10). Catalysed by enoyl-[acyl-carrier protein] reductase I: fabI.
5. Butyryl-[acp] + Malonyl-[acyl-carrier protein] => 3-Oxohexanoyl-[acp]. Butyryl-[acp] + Malonyl-[acyl-carrier protein] <=> 3-Oxohexanoyl-[acp] + CO2 + Acyl-carrier protein (R04952, EC 2.3.1.179, 2.3.1.41). Catalysed by 3-oxoacyl-[acyl-carrier-protein] synthase I: fabB, PtoMrB4_30450, PtoMrB4_51910; 3-oxoacyl-[acyl-carrier-protein] synthase II: fabF, PtoMrB4_51940.
6. 3-Oxohexanoyl-[acp] => (3R)-3-Hydroxyhexanoyl-[acyl-carrier protein]. (3R)-3-Hydroxyhexanoyl-[acyl-carrier protein] + NADP+ <=> 3-Oxohexanoyl-[acp] + NADPH + H+ (R04953, EC 1.1.1.100). Catalysed by 3-oxoacyl-[acyl-carrier protein] reductase: PtoMrB4_07280, speA_2, PtoMrB4_29760, PtoMrB4_39560, fabG_1, fabG_2.
7. (3R)-3-Hydroxyhexanoyl-[acyl-carrier protein] => trans-Hex-2-enoyl-[acp]. (3R)-3-Hydroxyhexanoyl-[acyl-carrier protein] <=> trans-Hex-2-enoyl-[acp] + H2O (R04954, EC 4.2.1.59). Catalysed by 3-hydroxyacyl-[acyl-carrier protein] dehydratase / trans-2-decenoyl-[acyl-carrier protein] isomerase: fabA; 3-hydroxyacyl-[acyl-carrier-protein] dehydratase: fabZ.
8. trans-Hex-2-enoyl-[acp] => Hexanoyl-[acp]. Hexanoyl-[acp] + NAD+ <=> trans-Hex-2-enoyl-[acp] + NADH + H+ (R04955, EC 1.3.1.9). Catalysed by enoyl-[acyl-carrier protein] reductase I: fabI; enoyl-[acyl-carrier protein] reductase / trans-2-enoyl-CoA reductase (NAD+): fabV. Alternatively: Hexanoyl-[acp] + NADP+ <=> trans-Hex-2-enoyl-[acp] + NADPH + H+ (R04956, EC 1.3.1.10). Catalysed by enoyl-[acyl-carrier protein] reductase I: fabI.
9. Hexanoyl-[acp] + Malonyl-[acyl-carrier protein] => 3-Oxooctanoyl-[acp]. Hexanoyl-[acp] + Malonyl-[acyl-carrier protein] <=> 3-Oxooctanoyl-[acp] + CO2 + Acyl-carrier protein (R04957, EC 2.3.1.179, 2.3.1.41). Catalysed by 3-oxoacyl-[acyl-carrier-protein] synthase I: fabB, PtoMrB4_30450, PtoMrB4_51910; 3-oxoacyl-[acyl-carrier-protein] synthase II: fabF, PtoMrB4_51940.
10. 3-Oxooctanoyl-[acp] => (3R)-3-Hydroxyoctanoyl-[acyl-carrier protein]. (3R)-3-Hydroxyoctanoyl-[acyl-carrier protein] + NADP+ <=> 3-Oxooctanoyl-[acp] + NADPH + H+ (R04536, EC 1.1.1.100). Catalysed by 3-oxoacyl-[acyl-carrier protein] reductase: PtoMrB4_07280, speA_2, PtoMrB4_29760, PtoMrB4_39560, fabG_1, fabG_2.
11. (3R)-3-Hydroxyoctanoyl-[acyl-carrier protein] => trans-Oct-2-enoyl-[acp]. (3R)-3-Hydroxyoctanoyl-[acyl-carrier protein] <=> trans-Oct-2-enoyl-[acp] + H2O (R04537, EC 4.2.1.59). Catalysed by 3-hydroxyacyl-[acyl-carrier protein] dehydratase / trans-2-decenoyl-[acyl-carrier protein] isomerase: fabA; 3-hydroxyacyl-[acyl-carrier-protein] dehydratase: fabZ.
12. trans-Oct-2-enoyl-[acp] => Octanoyl-[acp]. Octanoyl-[acp] + NAD+ <=> trans-Oct-2-enoyl-[acp] + NADH + H+ (R04958, EC 1.3.1.9). Catalysed by enoyl-[acyl-carrier protein] reductase I: fabI; enoyl-[acyl-carrier protein] reductase / trans-2-enoyl-CoA reductase (NAD+): fabV. Alternatively: Octanoyl-[acp] + NADP+ <=> trans-Oct-2-enoyl-[acp] + NADPH + H+ (R04959, EC 1.3.1.10). Catalysed by enoyl-[acyl-carrier protein] reductase I: fabI.
13. Octanoyl-[acp] + Malonyl-[acyl-carrier protein] => 3-Oxodecanoyl-[acp]. Octanoyl-[acp] + Malonyl-[acyl-carrier protein] <=> 3-Oxodecanoyl-[acp] + CO2 + Acyl-carrier protein (R04960, EC 2.3.1.179, 2.3.1.41). Catalysed by 3-oxoacyl-[acyl-carrier-protein] synthase I: fabB, PtoMrB4_30450, PtoMrB4_51910; 3-oxoacyl-[acyl-carrier-protein] synthase II: fabF, PtoMrB4_51940.
14. 3-Oxodecanoyl-[acp] => (3R)-3-Hydroxydecanoyl-[acyl-carrier protein]. (3R)-3-Hydroxydecanoyl-[acyl-carrier protein] + NADP+ <=> 3-Oxodecanoyl-[acp] + NADPH (R04534, EC 1.1.1.100). Catalysed by 3-oxoacyl-[acyl-carrier protein] reductase: PtoMrB4_07280, speA_2, PtoMrB4_29760, PtoMrB4_39560, fabG_1, fabG_2.
15. (3R)-3-Hydroxydecanoyl-[acyl-carrier protein] => trans-Dec-2-enoyl-[acp]. (3R)-3-Hydroxydecanoyl-[acyl-carrier protein] <=> trans-Dec-2-enoyl-[acp] + H2O (R04535, EC 4.2.1.59). Catalysed by 3-hydroxyacyl-[acyl-carrier protein] dehydratase / trans-2-decenoyl-[acyl-carrier protein] isomerase: fabA; 3-hydroxyacyl-[acyl-carrier-protein] dehydratase: fabZ.
16. trans-Dec-2-enoyl-[acp] => Decanoyl-[acp]. Decanoyl-[acp] + NAD+ <=> trans-Dec-2-enoyl-[acp] + NADH + H+ (R04961, EC 1.3.1.9). Catalysed by enoyl-[acyl-carrier protein] reductase I: fabI; enoyl-[acyl-carrier protein] reductase / trans-2-enoyl-CoA reductase (NAD+): fabV. Alternatively: Decanoyl-[acp] + NADP+ <=> trans-Dec-2-enoyl-[acp] + NADPH + H+ (R04962, EC 1.3.1.10). Catalysed by enoyl-[acyl-carrier protein] reductase I: fabI.
17. Decanoyl-[acp] + Malonyl-[acyl-carrier protein] => 3-Oxododecanoyl-[acp]. Decanoyl-[acp] + Malonyl-[acyl-carrier protein] <=> 3-Oxododecanoyl-[acp] + CO2 + Acyl-carrier protein (R04963, EC 2.3.1.179, 2.3.1.41). Catalysed by 3-oxoacyl-[acyl-carrier-protein] synthase I: fabB, PtoMrB4_30450, PtoMrB4_51910; 3-oxoacyl-[acyl-carrier-protein] synthase II: fabF, PtoMrB4_51940.
18. 3-Oxododecanoyl-[acp] => (3R)-3-Hydroxydodecanoyl-[acyl-carrier protein]. (3R)-3-Hydroxydodecanoyl-[acyl-carrier protein] + NADP+ <=> 3-Oxododecanoyl-[acp] + NADPH + H+ (R04964, EC 1.1.1.100). Catalysed by 3-oxoacyl-[acyl-carrier protein] reductase: PtoMrB4_07280, speA_2, PtoMrB4_29760, PtoMrB4_39560, fabG_1, fabG_2.
19. (3R)-3-Hydroxydodecanoyl-[acyl-carrier protein] => trans-Dodec-2-enoyl-[acp]. (3R)-3-Hydroxydodecanoyl-[acyl-carrier protein] <=> trans-Dodec-2-enoyl-[acp] + H2O (R04965, EC 4.2.1.59). Catalysed by 3-hydroxyacyl-[acyl-carrier protein] dehydratase / trans-2-decenoyl-[acyl-carrier protein] isomerase: fabA; 3-hydroxyacyl-[acyl-carrier-protein] dehydratase: fabZ.
20. trans-Dodec-2-enoyl-[acp] => Dodecanoyl-[acyl-carrier protein]. Dodecanoyl-[acyl-carrier protein] + NAD+ <=> trans-Dodec-2-enoyl-[acp] + NADH + H+ (R04724, EC 1.3.1.9). Catalysed by enoyl-[acyl-carrier protein] reductase I: fabI; enoyl-[acyl-carrier protein] reductase / trans-2-enoyl-CoA reductase (NAD+): fabV. Alternatively: Dodecanoyl-[acyl-carrier protein] + NADP+ <=> trans-Dodec-2-enoyl-[acp] + NADPH + H+ (R04725, EC 1.3.1.10). Catalysed by enoyl-[acyl-carrier protein] reductase I: fabI.
21. Dodecanoyl-[acyl-carrier protein] + Malonyl-[acyl-carrier protein] => 3-Oxotetradecanoyl-[acp]. Dodecanoyl-[acyl-carrier protein] + Malonyl-[acyl-carrier protein] <=> 3-Oxotetradecanoyl-[acp] + CO2 + Acyl-carrier protein (R04726, EC 2.3.1.179, 2.3.1.41). Catalysed by 3-oxoacyl-[acyl-carrier-protein] synthase I: fabB, PtoMrB4_30450, PtoMrB4_51910; 3-oxoacyl-[acyl-carrier-protein] synthase II: fabF, PtoMrB4_51940.
22. 3-Oxotetradecanoyl-[acp] => (3R)-3-Hydroxytetradecanoyl-[acyl-carrier protein]. (3R)-3-Hydroxytetradecanoyl-[acyl-carrier protein] + NADP+ <=> 3-Oxotetradecanoyl-[acp] + NADPH + H+ (R04566, EC 1.1.1.100). Catalysed by 3-oxoacyl-[acyl-carrier protein] reductase: PtoMrB4_07280, speA_2, PtoMrB4_29760, PtoMrB4_39560, fabG_1, fabG_2.
23. (3R)-3-Hydroxytetradecanoyl-[acyl-carrier protein] => trans-Tetradec-2-enoyl-[acp]. (3R)-3-Hydroxytetradecanoyl-[acyl-carrier protein] <=> trans-Tetradec-2-enoyl-[acp] + H2O (R04568, EC 4.2.1.59). Catalysed by 3-hydroxyacyl-[acyl-carrier protein] dehydratase / trans-2-decenoyl-[acyl-carrier protein] isomerase: fabA; 3-hydroxyacyl-[acyl-carrier-protein] dehydratase: fabZ.
24. trans-Tetradec-2-enoyl-[acp] => Tetradecanoyl-[acp]. Tetradecanoyl-[acp] + NAD+ <=> trans-Tetradec-2-enoyl-[acp] + NADH + H+ (R04966, EC 1.3.1.9). Catalysed by enoyl-[acyl-carrier protein] reductase I: fabI; enoyl-[acyl-carrier protein] reductase / trans-2-enoyl-CoA reductase (NAD+): fabV. Alternatively: Tetradecanoyl-[acp] + NADP+ <=> trans-Tetradec-2-enoyl-[acp] + NADPH + H+ (R04967, EC 1.3.1.10). Catalysed by enoyl-[acyl-carrier protein] reductase I: fabI.
25. Tetradecanoyl-[acp] + Malonyl-[acyl-carrier protein] => 3-Oxohexadecanoyl-[acp]. Tetradecanoyl-[acp] + Malonyl-[acyl-carrier protein] <=> 3-Oxohexadecanoyl-[acp] + CO2 + Acyl-carrier protein (R04968, EC 2.3.1.179, 2.3.1.41). Catalysed by 3-oxoacyl-[acyl-carrier-protein] synthase I: fabB, PtoMrB4_30450, PtoMrB4_51910; 3-oxoacyl-[acyl-carrier-protein] synthase II: fabF, PtoMrB4_51940.
26. 3-Oxohexadecanoyl-[acp] => (3R)-3-Hydroxypalmitoyl-[acyl-carrier protein]. (3R)-3-Hydroxypalmitoyl-[acyl-carrier protein] + NADP+ <=> 3-Oxohexadecanoyl-[acp] + NADPH + H+ (R04543, EC 1.1.1.100). Catalysed by 3-oxoacyl-[acyl-carrier protein] reductase: PtoMrB4_07280, speA_2, PtoMrB4_29760, PtoMrB4_39560, fabG_1, fabG_2.
27. (3R)-3-Hydroxypalmitoyl-[acyl-carrier protein] => trans-Hexadec-2-enoyl-[acp]. (3R)-3-Hydroxypalmitoyl-[acyl-carrier protein] <=> trans-Hexadec-2-enoyl-[acp] + H2O (R04544, EC 4.2.1.59). Catalysed by 3-hydroxyacyl-[acyl-carrier protein] dehydratase / trans-2-decenoyl-[acyl-carrier protein] isomerase: fabA; 3-hydroxyacyl-[acyl-carrier-protein] dehydratase: fabZ.
28. trans-Hexadec-2-enoyl-[acp] => Hexadecanoyl-[acp]. Hexadecanoyl-[acp] + NAD+ <=> trans-Hexadec-2-enoyl-[acp] + NADH + H+ (R04969, EC 1.3.1.9). Catalysed by enoyl-[acyl-carrier protein] reductase I: fabI; enoyl-[acyl-carrier protein] reductase / trans-2-enoyl-CoA reductase (NAD+): fabV. Alternatively: Hexadecanoyl-[acp] + NADP+ <=> trans-Hexadec-2-enoyl-[acp] + NADPH + H+ (R04970, EC 1.3.1.10). Catalysed by enoyl-[acyl-carrier protein] reductase I: fabI.

## beta-Oxidation (module M00087, complete in this genome)
1. Palmitoyl-CoA => trans-Hexadec-2-enoyl-CoA. Palmitoyl-CoA + FAD <=> trans-Hexadec-2-enoyl-CoA + FADH2 (R01279, EC 1.3.8.7, 1.3.8.8). Catalysed by acyl-CoA dehydrogenase: PtoMrB4_20080, PtoMrB4_32080, PtoMrB4_51030, PtoMrB4_51240; long-chain-acyl-CoA dehydrogenase: PtoMrB4_12220, PtoMrB4_16450.
2. trans-Hexadec-2-enoyl-CoA <=> (S)-3-Hydroxyhexadecanoyl-CoA. (S)-3-Hydroxyhexadecanoyl-CoA <=> trans-Hexadec-2-enoyl-CoA + H2O (R04738, EC 4.2.1.17). Catalysed by enoyl-CoA hydratase: paaF (PtoMrB4_25190), PtoMrB4_44000; 3-hydroxyacyl-CoA dehydrogenase / enoyl-CoA hydratase / 3-hydroxybutyryl-CoA epimerase: PtoMrB4_20700; 3-hydroxyacyl-CoA dehydrogenase / enoyl-CoA hydratase / 3-hydroxybutyryl-CoA epimerase / enoyl-CoA isomerase: fadB (PtoMrB4_17260).
3. (S)-3-Hydroxyhexadecanoyl-CoA <=> 3-Oxopalmitoyl-CoA. (S)-3-Hydroxyhexadecanoyl-CoA + NAD+ <=> 3-Oxopalmitoyl-CoA + NADH + H+ (R04737, EC 1.1.1.35). Catalysed by 3-hydroxyacyl-CoA dehydrogenase / enoyl-CoA hydratase / 3-hydroxybutyryl-CoA epimerase: PtoMrB4_20700; 3-hydroxyacyl-CoA dehydrogenase / enoyl-CoA hydratase / 3-hydroxybutyryl-CoA epimerase / enoyl-CoA isomerase: fadB.
4. 3-Oxopalmitoyl-CoA <=> Tetradecanoyl-CoA + Acetyl-CoA. Tetradecanoyl-CoA + Acetyl-CoA <=> CoA + 3-Oxopalmitoyl-CoA (R03991, EC 2.3.1.16). Catalysed by acetyl-CoA acyltransferase: fadA (PtoMrB4_17270), PtoMrB4_40880.
5. Tetradecanoyl-CoA => trans-Tetradec-2-enoyl-CoA. Tetradecanoyl-CoA + FAD <=> trans-Tetradec-2-enoyl-CoA + FADH2 (R03990, EC 1.3.8.7, 1.3.8.8). Catalysed by acyl-CoA dehydrogenase: PtoMrB4_20080, PtoMrB4_32080, PtoMrB4_51030, PtoMrB4_51240; long-chain-acyl-CoA dehydrogenase: PtoMrB4_12220, PtoMrB4_16450.
6. trans-Tetradec-2-enoyl-CoA <=> (S)-3-Hydroxytetradecanoyl-CoA. (S)-3-Hydroxytetradecanoyl-CoA <=> trans-Tetradec-2-enoyl-CoA + H2O (R04740, EC 4.2.1.17). Catalysed by enoyl-CoA hydratase: paaF, PtoMrB4_44000; 3-hydroxyacyl-CoA dehydrogenase / enoyl-CoA hydratase / 3-hydroxybutyryl-CoA epimerase: PtoMrB4_20700; 3-hydroxyacyl-CoA dehydrogenase / enoyl-CoA hydratase / 3-hydroxybutyryl-CoA epimerase / enoyl-CoA isomerase: fadB.
7. (S)-3-Hydroxytetradecanoyl-CoA <=> 3-Oxotetradecanoyl-CoA. (S)-3-Hydroxytetradecanoyl-CoA + NAD+ <=> 3-Oxotetradecanoyl-CoA + NADH (R04739, EC 1.1.1.35). Catalysed by 3-hydroxyacyl-CoA dehydrogenase / enoyl-CoA hydratase / 3-hydroxybutyryl-CoA epimerase: PtoMrB4_20700; 3-hydroxyacyl-CoA dehydrogenase / enoyl-CoA hydratase / 3-hydroxybutyryl-CoA epimerase / enoyl-CoA isomerase: fadB.
8. 3-Oxotetradecanoyl-CoA <=> Lauroyl-CoA + Acetyl-CoA. Lauroyl-CoA + Acetyl-CoA <=> CoA + 3-Oxotetradecanoyl-CoA (R03858, EC 2.3.1.16). Catalysed by acetyl-CoA acyltransferase: fadA, PtoMrB4_40880.
9. Lauroyl-CoA => 2-trans-Dodecenoyl-CoA. Lauroyl-CoA + FAD <=> 2-trans-Dodecenoyl-CoA + FADH2 (R03857, EC 1.3.8.7, 1.3.8.8). Catalysed by acyl-CoA dehydrogenase: PtoMrB4_20080, PtoMrB4_32080, PtoMrB4_51030, PtoMrB4_51240; long-chain-acyl-CoA dehydrogenase: PtoMrB4_12220, PtoMrB4_16450.
10. 2-trans-Dodecenoyl-CoA <=> (S)-3-Hydroxydodecanoyl-CoA. (S)-3-Hydroxydodecanoyl-CoA <=> 2-trans-Dodecenoyl-CoA + H2O (R04170, EC 4.2.1.17). Catalysed by enoyl-CoA hydratase: paaF, PtoMrB4_44000; 3-hydroxyacyl-CoA dehydrogenase / enoyl-CoA hydratase / 3-hydroxybutyryl-CoA epimerase: PtoMrB4_20700; 3-hydroxyacyl-CoA dehydrogenase / enoyl-CoA hydratase / 3-hydroxybutyryl-CoA epimerase / enoyl-CoA isomerase: fadB.
11. (S)-3-Hydroxydodecanoyl-CoA <=> 3-Oxododecanoyl-CoA. (S)-3-Hydroxydodecanoyl-CoA + NAD+ <=> 3-Oxododecanoyl-CoA + NADH + H+ (R04741, EC 1.1.1.35). Catalysed by 3-hydroxyacyl-CoA dehydrogenase / enoyl-CoA hydratase / 3-hydroxybutyryl-CoA epimerase: PtoMrB4_20700; 3-hydroxyacyl-CoA dehydrogenase / enoyl-CoA hydratase / 3-hydroxybutyryl-CoA epimerase / enoyl-CoA isomerase: fadB.
12. 3-Oxododecanoyl-CoA <=> Decanoyl-CoA + Acetyl-CoA. Decanoyl-CoA + Acetyl-CoA <=> CoA + 3-Oxododecanoyl-CoA (R04742, EC 2.3.1.16). Catalysed by acetyl-CoA acyltransferase: fadA, PtoMrB4_40880.
13. Decanoyl-CoA => trans-Dec-2-enoyl-CoA. Decanoyl-CoA + FAD <=> trans-Dec-2-enoyl-CoA + FADH2 (R04754, EC 1.3.8.7, 1.3.8.8). Catalysed by acyl-CoA dehydrogenase: PtoMrB4_20080, PtoMrB4_32080, PtoMrB4_51030, PtoMrB4_51240; long-chain-acyl-CoA dehydrogenase: PtoMrB4_12220, PtoMrB4_16450.
14. trans-Dec-2-enoyl-CoA <=> (S)-Hydroxydecanoyl-CoA. (S)-Hydroxydecanoyl-CoA <=> trans-Dec-2-enoyl-CoA + H2O (R04744, EC 4.2.1.17). Catalysed by enoyl-CoA hydratase: paaF, PtoMrB4_44000; 3-hydroxyacyl-CoA dehydrogenase / enoyl-CoA hydratase / 3-hydroxybutyryl-CoA epimerase: PtoMrB4_20700; 3-hydroxyacyl-CoA dehydrogenase / enoyl-CoA hydratase / 3-hydroxybutyryl-CoA epimerase / enoyl-CoA isomerase: fadB.
15. (S)-Hydroxydecanoyl-CoA <=> 3-Oxodecanoyl-CoA. Reaction R04743. No gene is listed for this step.
16. 3-Oxodecanoyl-CoA <=> Octanoyl-CoA + Acetyl-CoA. Octanoyl-CoA + Acetyl-CoA <=> CoA + 3-Oxodecanoyl-CoA (R03778, EC 2.3.1.16). Catalysed by acetyl-CoA acyltransferase: fadA, PtoMrB4_40880.
17. Octanoyl-CoA => trans-Oct-2-enoyl-CoA. Octanoyl-CoA + FAD <=> trans-Oct-2-enoyl-CoA + FADH2 (R03777, EC 1.3.8.7, 1.3.8.8). Catalysed by acyl-CoA dehydrogenase: PtoMrB4_20080, PtoMrB4_32080, PtoMrB4_51030, PtoMrB4_51240; long-chain-acyl-CoA dehydrogenase: PtoMrB4_12220, PtoMrB4_16450.
18. trans-Oct-2-enoyl-CoA <=> (S)-3-Hydroxyoctanoyl-CoA. (S)-3-Hydroxyoctanoyl-CoA <=> trans-Oct-2-enoyl-CoA + H2O (R04746, EC 4.2.1.17). Catalysed by enoyl-CoA hydratase: paaF, PtoMrB4_44000; 3-hydroxyacyl-CoA dehydrogenase / enoyl-CoA hydratase / 3-hydroxybutyryl-CoA epimerase: PtoMrB4_20700; 3-hydroxyacyl-CoA dehydrogenase / enoyl-CoA hydratase / 3-hydroxybutyryl-CoA epimerase / enoyl-CoA isomerase: fadB.
19. (S)-3-Hydroxyoctanoyl-CoA <=> 3-Oxooctanoyl-CoA. (S)-3-Hydroxyoctanoyl-CoA + NAD+ <=> 3-Oxooctanoyl-CoA + NADH + H+ (R04745, EC 1.1.1.35). Catalysed by 3-hydroxyacyl-CoA dehydrogenase / enoyl-CoA hydratase / 3-hydroxybutyryl-CoA epimerase: PtoMrB4_20700; 3-hydroxyacyl-CoA dehydrogenase / enoyl-CoA hydratase / 3-hydroxybutyryl-CoA epimerase / enoyl-CoA isomerase: fadB.
20. 3-Oxooctanoyl-CoA <=> Hexanoyl-CoA + Acetyl-CoA. Hexanoyl-CoA + Acetyl-CoA <=> CoA + 3-Oxooctanoyl-CoA (R04747, EC 2.3.1.16). Catalysed by acetyl-CoA acyltransferase: fadA, PtoMrB4_40880.
21. Hexanoyl-CoA => trans-Hex-2-enoyl-CoA. Hexanoyl-CoA + FAD <=> trans-Hex-2-enoyl-CoA + FADH2 (R04751, EC 1.3.8.1, 1.3.8.7, 1.3.8.8). Catalysed by butyryl-CoA dehydrogenase: PtoMrB4_27220; acyl-CoA dehydrogenase: PtoMrB4_20080, PtoMrB4_32080, PtoMrB4_51030, PtoMrB4_51240; long-chain-acyl-CoA dehydrogenase: PtoMrB4_12220, PtoMrB4_16450.
22. trans-Hex-2-enoyl-CoA <=> (S)-Hydroxyhexanoyl-CoA. (S)-Hydroxyhexanoyl-CoA <=> trans-Hex-2-enoyl-CoA + H2O (R04749, EC 4.2.1.17). Catalysed by enoyl-CoA hydratase: paaF, PtoMrB4_44000; 3-hydroxyacyl-CoA dehydrogenase / enoyl-CoA hydratase / 3-hydroxybutyryl-CoA epimerase: PtoMrB4_20700; 3-hydroxyacyl-CoA dehydrogenase / enoyl-CoA hydratase / 3-hydroxybutyryl-CoA epimerase / enoyl-CoA isomerase: fadB.
23. (S)-Hydroxyhexanoyl-CoA <=> 3-Oxohexanoyl-CoA. (S)-Hydroxyhexanoyl-CoA + NAD+ <=> 3-Oxohexanoyl-CoA + NADH + H+ (R04748, EC 1.1.1.35). Catalysed by 3-hydroxyacyl-CoA dehydrogenase / enoyl-CoA hydratase / 3-hydroxybutyryl-CoA epimerase: PtoMrB4_20700; 3-hydroxyacyl-CoA dehydrogenase / enoyl-CoA hydratase / 3-hydroxybutyryl-CoA epimerase / enoyl-CoA isomerase: fadB.
24. 3-Oxohexanoyl-CoA <=> Butanoyl-CoA + Acetyl-CoA. Acetyl-CoA + Butanoyl-CoA <=> CoA + 3-Oxohexanoyl-CoA (R01177, EC 2.3.1.16, 2.3.1.9). Catalysed by acetyl-CoA C-acetyltransferase: PtoMrB4_07270, PtoMrB4_20690, atoB_1 (PtoMrB4_21840), PtoMrB4_27210, PtoMrB4_29600, PtoMrB4_47140, atoB_2 (PtoMrB4_48460); acetyl-CoA acyltransferase: fadA, PtoMrB4_40880.
25. Butanoyl-CoA <=> Crotonoyl-CoA. Butanoyl-CoA + FAD <=> FADH2 + Crotonoyl-CoA (R01175, EC 1.3.8.1, 1.3.8.7). Catalysed by butyryl-CoA dehydrogenase: PtoMrB4_27220; acyl-CoA dehydrogenase: PtoMrB4_20080, PtoMrB4_32080, PtoMrB4_51030, PtoMrB4_51240.
26. Crotonoyl-CoA <=> (S)-3-Hydroxybutanoyl-CoA. (S)-3-Hydroxybutanoyl-CoA <=> Crotonoyl-CoA + H2O (R03026, EC 4.2.1.17). Catalysed by enoyl-CoA hydratase: paaF, PtoMrB4_44000; 3-hydroxyacyl-CoA dehydrogenase / enoyl-CoA hydratase / 3-hydroxybutyryl-CoA epimerase: PtoMrB4_20700; 3-hydroxyacyl-CoA dehydrogenase / enoyl-CoA hydratase / 3-hydroxybutyryl-CoA epimerase / enoyl-CoA isomerase: fadB.
27. (S)-3-Hydroxybutanoyl-CoA <=> Acetoacetyl-CoA. (S)-3-Hydroxybutanoyl-CoA + NAD+ <=> Acetoacetyl-CoA + NADH + H+ (R01975, EC 1.1.1.35). Catalysed by 3-hydroxyacyl-CoA dehydrogenase / enoyl-CoA hydratase / 3-hydroxybutyryl-CoA epimerase: PtoMrB4_20700; 3-hydroxyacyl-CoA dehydrogenase / enoyl-CoA hydratase / 3-hydroxybutyryl-CoA epimerase / enoyl-CoA isomerase: fadB.
28. Acetoacetyl-CoA <=> Acetyl-CoA. 2 Acetyl-CoA <=> CoA + Acetoacetyl-CoA (R00238, EC 2.3.1.16, 2.3.1.9). Catalysed by acetyl-CoA C-acetyltransferase: PtoMrB4_07270, PtoMrB4_20690, atoB_1, PtoMrB4_27210, PtoMrB4_29600, PtoMrB4_47140, atoB_2; acetyl-CoA acyltransferase: fadA, PtoMrB4_40880.

## Fatty acid biosynthesis, initiation (module M00082, complete in this genome)
1. Acetyl-CoA => Malonyl-CoA. ATP + Acetyl-CoA + HCO3- <=> ADP + Orthophosphate + Malonyl-CoA (R00742, EC 6.4.1.2). Catalysed by acetyl-CoA carboxylase, biotin carboxylase subunit: PtoMrB4_05230, accC (PtoMrB4_07530); acetyl-CoA carboxylase carboxyl transferase subunit alpha: accA (PtoMrB4_43460); acetyl-CoA carboxylase carboxyl transferase subunit beta: accD (PtoMrB4_38170); acetyl-CoA carboxylase biotin carboxyl carrier protein: PtoMrB4_05220, accB (PtoMrB4_07540).
2. Malonyl-CoA => Malonyl-[acyl-carrier protein]. Malonyl-CoA + Acyl-carrier protein <=> CoA + Malonyl-[acyl-carrier protein] (R01626, EC 2.3.1.39). Catalysed by [acyl-carrier-protein] S-malonyltransferase: fabD (PtoMrB4_40480).
3. From the substrate of step 1: Acetyl-CoA => Acetyl-[acyl-carrier protein]. Reaction R01624. No gene is listed for this step.
4. Acetyl-[acyl-carrier protein] + Malonyl-[acyl-carrier protein] => Acetoacetyl-[acp]. Reaction R04355 (fabB, PtoMrB4_30450, PtoMrB4_51910, fabF, PtoMrB4_51940), as in step 1 of module M00083.
- Alternative to steps 3-4: Acetyl-CoA + Malonyl-[acyl-carrier protein] => Acetoacetyl-[acp]. Acetyl-CoA + Malonyl-[acyl-carrier protein] <=> Acetoacetyl-[acp] + CoA + CO2 (R10707, EC 2.3.1.180). Catalysed by acetoacetyl-[acyl-carrier protein] synthase: fabY (PtoMrB4_53300).

## Further reactions
- Hexadecanoic acid => Palmitoyl-CoA. ATP + Hexadecanoic acid + CoA <=> AMP + Palmitoyl-CoA + Diphosphate (R01280, EC 6.2.1.3). Catalysed by long-chain-fatty-acid---CoA ligase: PtoMrB4_08510, fadD2 (PtoMrB4_14950), fadD1 (PtoMrB4_14960), PtoMrB4_16470, PtoMrB4_22030, PtoMrB4_42230.
- Hexadecanoyl-[acp] => 3-Oxostearoyl-[acp]. Hexadecanoyl-[acp] + Malonyl-[acyl-carrier protein] <=> 3-Oxostearoyl-[acp] + Acyl-carrier protein + CO2 (R07762, EC 2.3.1.179, 2.3.1.41). Catalysed by 3-oxoacyl-[acyl-carrier-protein] synthase I: fabB, PtoMrB4_30450, PtoMrB4_51910; 3-oxoacyl-[acyl-carrier-protein] synthase II: fabF, PtoMrB4_51940.
- 3-Oxostearoyl-[acp] => (3R)-3-Hydroxyoctadecanoyl-[acyl-carrier protein]. 3-Oxostearoyl-[acp] + NADPH + H+ <=> (3R)-3-Hydroxyoctadecanoyl-[acyl-carrier protein] + NADP+ (R07763, EC 1.1.1.100). Catalysed by 3-oxoacyl-[acyl-carrier protein] reductase: PtoMrB4_07280, speA_2, PtoMrB4_29760, PtoMrB4_39560, fabG_1, fabG_2.
- (3R)-3-Hydroxyoctadecanoyl-[acyl-carrier protein] => (2E)-Octadecenoyl-[acp]. (3R)-3-Hydroxyoctadecanoyl-[acyl-carrier protein] <=> (2E)-Octadecenoyl-[acp] + H2O (R07764, EC 2.3.1.-, 4.2.1.-). Catalysed by 3-hydroxyacyl-[acyl-carrier-protein] dehydratase: fabZ.
- (2E)-Octadecenoyl-[acp] => Octadecanoyl-[acyl-carrier protein]. (2E)-Octadecenoyl-[acp] + NADH + H+ <=> Octadecanoyl-[acyl-carrier protein] + NAD+ (R07765, EC 1.3.1.9). Catalysed by enoyl-[acyl-carrier protein] reductase I: fabI.
- Links Stearoyl-CoA and Oleoyl-CoA. Stearoyl-CoA + 2 Ferrocytochrome b5 + Oxygen + 2 H+ <=> Oleoyl-CoA + 2 Ferricytochrome b5 + 2 H2O (R02222, EC 1.14.19.1). Catalysed by stearoyl-CoA desaturase (Delta-9 desaturase): desA (PtoMrB4_54360).
- Links Stearoyl-CoA and Oleoyl-CoA. Stearoyl-CoA + NADPH + H+ + Oxygen <=> Oleoyl-CoA + NADP+ + 2 H2O (R12048, EC 1.14.19.-). Catalysed by NADPH-dependent stearoyl-CoA 9-desaturase: desB (PtoMrB4_50200).

## Modules complete in this genome
- beta-Oxidation, acyl-CoA synthesis (M00086)
- Fatty acid biosynthesis, initiation (M00082)
- Fatty acid biosynthesis, elongation (M00083)
- beta-Oxidation (M00087)
